One subsystem of AGORA2 Photobacterium damselae Phdp Wu 1, a genome-scale metabolic model of Photobacterium damselae Phdp Wu 1, version 2.01: 12 reactions and 8 genes.
Reactions are grouped by the subsystem they have in other AGORA2 strains.

- cytosine + H2O + H+ -> Ammonium + uracil in the cytoplasm. Cytosine Deaminase (EC 3.5.4.1), encoded by BST98_RS18170. Rhea 20608; KEGG R00974; MetaNetX MNXR96927.
- phosphate + Uridine <-> alpha-D-Ribose 1-phosphate + uracil in the cytoplasm. Pyrimidine-Nucleoside Phosphorylase (Uracil) (EC 2.4.2.2, 2.4.2.3), encoded by BST98_RS05325. Rhea 24391; KEGG R01876; MetaNetX MNXR103377.
- dUTP + H2O -> dUMP + H+ + Diphosphate in the cytoplasm. DUTP Diphosphatase (EC 3.6.1.-, 3.6.1.23, 3.6.1.9), encoded by BST98_RS00660. Rhea 10251; KEGG R02100; MetaNetX MNXR97822.
- dUMP + H2O -> Deoxyuridine + phosphate in the cytoplasm. 5-Nucleotidase (dUMP) (EC 3.1.3.5, 3.1.3.89), encoded by BST98_RS03795 or BST98_RS17115 or BST98_RS14855. Rhea 29358; KEGG R02102; MetaNetX MNXR102028.
- 5-Methylcytosine + H2O + H+ -> Ammonium + Thymine in the cytoplasm. 5-Methylcytosine aminohydrolase (EC 3.5.4.1), encoded by BST98_RS18170. MetaNetX MNXR83288.
- phosphate + Thymidine <-> 2-Deoxy-D-ribose 1-phosphate + Thymine in the cytoplasm. Thymidine Phosphorylase (EC 2.4.2.2, 2.4.2.4), encoded by BST98_RS11830. KEGG R01570; MetaNetX MNXR104887.
- H2O + UMP -> phosphate + Uridine in the cytoplasm. 5-Nucleotidase (UMP) (EC 3.1.3.5), encoded by BST98_RS17115 or BST98_RS14855 or BST98_RS03795. Rhea 29362; KEGG R00963; MetaNetX MNXR102032.
- dCMP + H2O -> Deoxycytidine + phosphate in the cytoplasm. 5-Nucleotidase (dCMP) (EC 3.1.3.5, 3.1.3.89), encoded by BST98_RS03795 or BST98_RS14855 or BST98_RS17115. Rhea 29366; KEGG R01664; MetaNetX MNXR102033.
- Deoxycytidine + H2O + H+ -> Deoxyuridine + Ammonium in the cytoplasm. Deoxycytidine Deaminase (EC 3.5.4.5), encoded by BST98_RS07235. Rhea 13436; KEGG R02485; MetaNetX MNXR97207.
- CMP + H2O -> Cytidine + phosphate in the cytoplasm. 5-Nucleotidase (CMP) (EC 3.1.3.5, 3.1.3.91), encoded by BST98_RS03795 or BST98_RS14855 or BST98_RS17115. Rhea 29370; KEGG R00511; MetaNetX MNXR102034.
- Cytidine + H2O + H+ -> Ammonium + Uridine in the cytoplasm. Cytidine Deaminase (EC 3.5.4.5), encoded by BST98_RS07235. Rhea 16072; KEGG R01878; MetaNetX MNXR97039.
- dTMP + H2O -> phosphate + Thymidine in the cytoplasm. 5-Nucleotidase (dTMP) (EC 3.1.3.35, 3.1.3.5, 3.1.3.89), encoded by BST98_RS03795 or BST98_RS14855 or BST98_RS17115. Rhea 11083; KEGG R01569; MetaNetX MNXR102035.

Genes: BST98_RS18170, BST98_RS07235, BST98_RS00660, BST98_RS03795, BST98_RS17115, BST98_RS14855, BST98_RS05325, BST98_RS11830

Subsystem: Pyrimidine catabolism